Cardiolipin Biosynthesis CL(18:1(9Z)/20:3(11Z,14Z,17Z)/14:0/20:5(5Z,8Z,11Z,14Z,17Z)) (SMP0215349, PW217042)

Organism: Homo sapiens
Category: Metabolite Pathway / Metabolic

Reactions among these elements
1. Dihydroxyacetone phosphate + NADH => Glycerol 3-phosphate + NAD; enzyme: Glycerol-3-phosphate dehydrogenase [NAD(+)], cytoplasmic (GPD1)
2. Oleoyl-CoA + Glycerol 3-phosphate => Coenzyme A + LysoPA(18:1(9Z)/0:0); enzyme: Glycerol-3-phosphate acyltransferase (GPAM), glycerol-3-phosphate acyltransferase

Proteins
Glycerol-3-phosphate dehydrogenase [NAD(+)], cytoplasmic (GPD1, P21695); 1-Acyl-sn-glycerol-3-phosphate acyltransferase epsilon (AGPAT5, Q9NUQ2); Phosphatidate cytidylyltransferase 2 (CDS2, O95674); CDP-diacylglycerol--glycerol-3-phosphate 3-phosphatidyltransferase, mitochondrial (PGS1, Q32NB8); Phosphatidylglycerophosphatase and protein-tyrosine phosphatase 1 (PTPMT1, Q8WUK0); Cardiolipin synthase (CRLS1, Q9UJA2); Glycerol-3-phosphate acyltransferase

Genes in the diagram
GPAM

Metabolites
CDP-DG(14:0/20:5(5Z,8Z,11Z,14Z,17Z)); Coenzyme A; Cytidine monophosphate; Cytidine triphosphate; Dihydroxyacetone phosphate; Eicosatrienoyl-CoA; Glycerol 3-phosphate; Hydrogen Ion; LysoPA(18:1(9Z)/0:0); NAD; NADH; Oleoyl-CoA; PG(16:0/16:0); Phosphate; Pyrophosphate; Water

Description
Cardiolipin (CL) is an important component of the inner mitochondrial membrane where it constitutes about 20% of the total lipid composition. It is essential for the optimal function of numerous enzymes that are involved in mitochondrial energy metabolism (Wikipedia). Cardiolipin biosynthesis occurs mainly in the mitochondria, but there also exists an alternative synthesis route for CDP-diacylglycerol that takes place in the endoplasmic reticulum. This second route may supplement this pathway. All membrane-localized enzymes are coloured dark green in the image. First, dihydroxyacetone phosphate (or glycerone phosphate) from glycolysis is used by the cytosolic enzyme glycerol-3-phosphate dehydrogenase [NAD(+)] to synthesize sn-glycerol 3-phosphate. Second, the mitochondrial outer membrane enzyme glycerol-3-phosphate acyltransferase esterifies an acyl-group to the sn-1 position of sn-glycerol 3-phosphate to form 1-acyl-sn-glycerol 3-phosphate (lysophosphatidic acid or LPA). Third, the enzyme 1-acyl-sn-glycerol-3-phosphate acyltransferase converts LPA into phosphatidic acid (PA or 1,2-diacyl-sn-glycerol 3-phosphate) by esterifying an acyl-group to the sn-2 position of the glycerol backbone. PA is then transferred to the inner mitochondrial membrane to continue cardiolipin synthesis. Fourth, magnesium-dependent phosphatidate cytidylyltransferase catalyzes the conversion of PA into CDP-diacylglycerol. Fifth, CDP-diacylglycerol--glycerol-3-phosphate 3-phosphatidyltransferase synthesizes phosphatidylglycerophosphate (PGP). Sixth, phosphatidylglycerophosphatase and protein-tyrosine phosphatase dephosphorylates PGP to form phosphatidylglycerol (PG). Last, cardiolipin synthase catalyzes the synthesis of cardiolipin by transferring a phosphatidyl group from a second CDP-diacylglycerol to PG. It requires a divalent metal cation cofactor.

References
PMID 16678169, PMID 21173190, PMID 22409430, PMID 16460752, PMID 24549054, PMID 7772607, PMID 14702039, PMID 17974005